Fructose and mannose metabolism in Salmonella enterica subsp enterica serovar Agona str 54 O 08
Subsystem of AGORA2 Salmonella enterica subsp enterica serovar Agona str 54 O 08, a genome-scale metabolic model of Salmonella enterica subsp enterica serovar Agona str 54 O 08, version 2.01. It holds 29 reactions and 59 genes.

1. alpha-D-mannosyl-3-phosphoglycerate phosphohydrolase (AMPGPH)
   2-(alpha-D-Mannosyl)-3-phosphoglycerate + H2O <=> H+ + 2(alpha-D-Mannosyl)-D-glycerate + phosphate  (cytosol)
   Genes: WP_000127031.1

2. D-Fructose 2-phosphate phosphatase (DF2PP)
   beta-D-Fructose 2-phosphate + H2O <=> D-Fructose + H+ + phosphate  (cytosol)
   Genes: WP_000830109.1

3. Hexokinase (D-Fructose:ATP) (HEX7), EC 2.7.1.1, 2.7.1.4
   ATP + D-Fructose => ADP + D-Fructose 6-phosphate + H+  (cytosol)
   Genes: SA54_RS27295 or WP_001219283.1

4. ADP:D-fructose-6-phosphate 1-phosphotransferase (ADP1P)
   ADP + D-Fructose 6-phosphate <=> AMP + D-Fructose 1,6-bisphosphate + H+  (cytosol)
   Genes: SA54_RS24470 or WP_001520529.1 or SA54_RS12290 or WP_000844730.1 or WP_000350272.1

5. mannitol-1-phosphate 5-dehydrogenase (M1PD), EC 1.1.1.17
   D-Mannitol 1-phosphate + NAD+ <=> D-Fructose 6-phosphate + H+ + NADH  (cytosol)
   Genes: (SA54_RS12835 or WP_031602417.1) or (SA54_RS12835 or WP_031602417.1)

6. Mannose-6-Phosphate Isomerase (MAN6PI), EC 5.3.1.8
   D-Mannose 6-phosphate <=> D-Fructose 6-phosphate  (cytosol)
   Genes: SA54_RS23610 or SA54_RS21905 or WP_001170625.1 or SA54_RS11580 or SA54_RS22010

7. sorbitol-6-phosphate dehydrogenase (SBTPD), EC 1.1.1.140
   NAD+ + D-Sorbitol 6-phosphate <=> D-Fructose 6-phosphate + H+ + NADH  (cytosol)
   Genes: SA54_RS08565 or SA54_RS08565

8. Ketohexokinase (KHK), EC 2.7.1.3
   ATP + D-Fructose => ADP + D-Fructose 1-phosphate + H+  (cytosol)
   Genes: SA54_RS23130

9. D-Fructose 1-Phosphate D-Glyceraldehyde-3-Phosphate-Lyase (FBA2), EC 4.1.2.13
   D-Fructose 1-phosphate <=> Dihydroxyacetone phosphate + D-Glyceraldehyde  (cytosol)
   Genes: SA54_RS07410

10. L-fuculose 1-phosphate aldolase (FCLPA), EC 4.1.2.17
   L-Fuculose 1-phosphate <=> Dihydroxyacetone phosphate + (S)-lactaldehyde  (cytosol)
   Genes: SA54_RS07860 or SA54_RS14000

11. Rhamnulose-1-phosphate aldolase (RMPA), EC 4.1.2.19
   L-Rhamnulose 1-phosphate <=> Dihydroxyacetone phosphate + (S)-lactaldehyde  (cytosol)
   Genes: WP_001179685.1 or SA54_RS23095

12. Triokinase (TRIOK), EC 2.7.1.28
   ATP + D-Glyceraldehyde => ADP + Glyceraldehyde 3-phosphate + H+  (cytosol)
   Genes: WP_000706487.1 or WP_000706369.1 or SA54_RS07930 or WP_000706331.1 or SA54_RS10555 or SA54_RS14835

13. xylose isomerase (XYLI2), EC 5.3.1.5
   D-glucose <=> D-Fructose  (cytosol)
   Genes: (WP_001149561.1 or SA54_RS12970) or (SA54_RS17640 or WP_000790027.1)

14. ATP:erythritol 4-phosphotransferase (ETLPT)
   ATP + Erythritol <=> ADP + D-Erythritol 4-phosphate  (cytosol)
   Genes: WP_000136808.1 or SA54_RS23535

15. Fructose-2, 6-Bisphosphate 2-Phosphatase (FBP26), EC 3.1.3.46
   beta-D-fructofuranose 2,6-bisphosphate(4-) + H2O => D-Fructose 6-phosphate + phosphate  (cytosol)
   Genes: SA54_RS10405 or SA54_RS25465 or SA54_RS23440

16. L-fucose isomerase (FCI), EC 5.3.1.25
   L-fucose <=> L-fuculose  (cytosol)
   Genes: SA54_RS07850 or WP_000724126.1

17. L-fuculokinase (FCLK), EC 2.7.1.51
   ATP + L-fuculose => ADP + L-Fuculose 1-phosphate + H+  (cytosol)
   Genes: SA54_RS07845 or WP_000806795.1

18. Fucokinase (FK), EC 2.7.1.52
   ATP + L-fucose => ADP + L-Fucose 1-phosphate + H+  (cytosol)
   Genes: WP_000091249.1 or SA54_RS21375

19. Mannose-1-Phosphate Guanylyltransferase (GDP) (MAN1PT2), EC 2.7.7.22
   GDP + H+ + D-Mannose 1-phosphate => GDP-alpha-D-mannose(2-) + phosphate  (cytosol)
   Genes: (SA54_RS22010 or SA54_RS21905) or (SA54_RS21905 or SA54_RS22010)

20. GDP-D-Mannose Dehydratase (GMAND), EC 4.2.1.47
   GDP-alpha-D-mannose(2-) => GDP-4-dehydro-6-deoxy-alpha-D-mannose(2-) + H2O  (cytosol)
   Genes: SA54_RS21885 or WP_000048160.1

21. GDP-L-Fucose Synthase (GFUCS), EC 1.1.1.271
   GDP-4-dehydro-6-deoxy-alpha-D-mannose(2-) + H+ + NADPH => GDP-L-fucose(2-) + NADP+  (cytosol)
   Genes: SA54_RS21890

22. Alpha-galactosidase (EC 3.2.1.22) (MANA4)
   H2O + mannotriose (beta-1,4) <=> D-Galactose + Melibiose  (cytosol)
   Genes: SA54_RS16990

23. mannitol:NAD+ 1-oxidoreductase (MNLOR)
   D-Mannitol + NAD+ <=> H+ + D-Mannose + NADH  (cytosol)
   Genes: WP_000965537.1

24. Hexokinase (D-Mannose:ATP) (HEX4), EC 2.7.1.1, 2.7.1.7
   ATP + D-Mannose => ADP + H+ + D-Mannose 6-phosphate  (cytosol)

25. Phosphomannomutase (PMANM), EC 5.4.2.8
   D-Mannose 1-phosphate <=> D-Mannose 6-phosphate  (cytosol)
   Genes: SA54_RS22015 or WP_001103634.1 or SA54_RS21910

26. L-rhamnose isomerase (RMI), EC 5.3.1.14
   L-Rhamnose <=> L-Rhamnulose  (cytosol)
   Genes: (SA54_RS23090 or WP_000211462.1) or (WP_000211462.1 or SA54_RS23090)

27. rhamnulokinase (RMK), EC 2.7.1.5
   ATP + L-Rhamnulose => ADP + H+ + L-Rhamnulose 1-phosphate  (cytosol)
   Genes: SA54_RS23085 or WP_000143953.1

28. D-Sorbitol Dehydrogenase (D-Fructose Producing) (SBTD_D2), EC 1.1.1.14, 1.1.1.15
   NAD+ + D-glucitol => D-Fructose + H+ + NADH  (cytosol)

29. salicylaldehyde:NAD+ oxidoreductase (SCALDOR)
   H2O + NAD+ + Salicylaldehyde <=> 2 H+ + NADH + Salicylic acid, o-Hydroxybenzoic acid  (cytosol)
   Genes: SA54_RS13545 or WP_001289141.1 or WP_000799940.1

Genes: SA54_RS24470, WP_001520529.1, SA54_RS12290, WP_000844730.1, WP_000350272.1, WP_000127031.1, WP_000830109.1, WP_000136808.1, SA54_RS23535, SA54_RS07410, SA54_RS10405, SA54_RS25465, SA54_RS23440, SA54_RS07850, WP_000724126.1, SA54_RS07845, WP_000806795.1, SA54_RS07860, SA54_RS14000, WP_000091249.1, SA54_RS21375, SA54_RS21890, SA54_RS21885, WP_000048160.1, SA54_RS27295, WP_001219283.1, SA54_RS23130, SA54_RS12835, WP_031602417.1, SA54_RS22010, SA54_RS21905, SA54_RS23610, WP_001170625.1, SA54_RS11580, SA54_RS16990, WP_000965537.1, SA54_RS22015, WP_001103634.1, SA54_RS21910, SA54_RS23090, WP_000211462.1, SA54_RS23085, WP_000143953.1, WP_001179685.1, SA54_RS23095, SA54_RS08565, SA54_RS13545, WP_001289141.1, WP_000799940.1, WP_000706487.1, WP_000706369.1, SA54_RS07930, WP_000706331.1, SA54_RS10555, SA54_RS14835, WP_001149561.1, SA54_RS12970, SA54_RS17640, WP_000790027.1